A KEGG organism pathway
Organism: Bacteroides fragilis 638R (Prokaryotes > Bacteria > Bacteroidota > Bacteroides)
Genes are placed on KEGG's reference pathway by orthology. The organism may not use every step.

[Genes]
* rpoB (BF638R_4052): putative DNA-directed RNA polymerase beta chain [K03043; EC 2.7.7.6]
* rpoC (BF638R_4051): putative DNA-directed RNA polymerase beta' chain [K03046; EC 2.7.7.6]
* rpoA (BF638R_4014): putative DNA-directed RNA polymerase alpha chain [K03040; EC 2.7.7.6]

This pathway is RNA polymerase - Bacteroides fragilis 638R.
KEGG pathway bfg03020
Class: Genetic Information Processing > Transcription
